Model Exported from COBRA Toolbox (emilpaulitz/PCM): porphyrin and chlorophyll metabolism
Organism: Arabidopsis thaliana
30 reactions and 36 genes.

1. chlorophyllide-a:NADP+ oxidoreductase, EC 1.3.1.75
   Nicotinamide adenine dinucleotide phosphate - reduced + Divinyl chlorophyllide a ⇌ Nicotinamide adenine dinucleotide phosphate + H+, proton + Chlorophyllide a  (chloroplast)
   Genes: LOC104415041

2. Chlorophyllide-a:NADP+ 7,8-oxidoreductase, EC 1.3.1.33
   Nicotinamide adenine dinucleotide phosphate + Chlorophyllide a ⇌ Nicotinamide adenine dinucleotide phosphate - reduced + H+, proton + Protochlorophyllide  (chloroplast)
   Genes: LOC104448418 or lcl_NC_052617.1_prot_XP_010060532.2_978

3. L-glutamate-semialdehyde: NADP+ oxidoreductase(L-glutamyl-tRNA(Glu)-forming), EC 1.2.1.70
   Nicotinamide adenine dinucleotide phosphate - reduced + H+, proton + L-Glutamyl-tRNA(Glu) ⇌ Nicotinamide adenine dinucleotide phosphate + tRNA(Glu) + S-4-Amino-5-oxopentanoate  (chloroplast)
   Genes: LOC104448055 or LOC104449206

4. (S)-4-Amino-5-oxopentanoate 4,5-aminomutase, EC 5.4.3.8
   S-4-Amino-5-oxopentanoate → 5-Aminolevulinate  (chloroplast)
   Genes: LOC104424700 or lcl_NC_052622.1_prot_XP_010035489.1_766

5. porphobilinogen synthase, EC 4.2.1.24
   2 5-Aminolevulinate → 2 H2O, water + H+, proton + Porphobilinogen  (chloroplast)
   Genes: LOC104450512 or lcl_NC_052617.1_prot_XP_010063401.2_4311 or lcl_NC_052617.1_prot_XP_039170720.1_4310

6. uroporphyrinogen I synthetase d0, EC 2.5.1.61
   H2O, water + 4 Porphobilinogen → 4 Ammonia + Hydroxymethylbilane  (chloroplast)
   Genes: LOC104435946

7. URO-synthase_d0, EC 4.2.1.75
   Hydroxymethylbilane ⇌ H2O, water + Uroporphyrinogen_III  (chloroplast)

8. Mg-protoporphyrin IX magnesio-lyase d0, EC 6.6.1.1
   H2O, water + Adenosine 5-triphosphate + Magnesium_cation + Protoporphyrin ⇌ Adenosine 5-diphosphate + Orthophosphate + 3 H+, proton + Magnesium_protoporphyrin  (chloroplast)
   Genes: (lcl_NC_052621.1_prot_XP_010031750.2_782 and lcl_NC_052612.1_prot_XP_010052233.2_711 and lcl_NC_052612.1_prot_XP_010057081.1_3126) or (lcl_NC_052621.1_prot_XP_010031750.2_782 and lcl_NC_052612.1_prot_XP_010057081.1_3126 and lcl_NC_052612.1_prot_XP_010052233.2_711)

9. chlorophyllide-a:NADP+ 7,8-oxidoreductase, EC 1.3.1.33
   Nicotinamide adenine dinucleotide phosphate + Divinyl chlorophyllide a ⇌ Nicotinamide adenine dinucleotide phosphate - reduced + 3 H+, proton + Divinylprotochlorophyllide  (chloroplast)
   Genes: LOC104448418 or lcl_NC_052617.1_prot_XP_010060532.2_978

10. chlorophyllide-a:NADP+ oxidoreductase, EC 1.3.1.75
   Nicotinamide adenine dinucleotide phosphate - reduced + H+, proton + Divinylprotochlorophyllide → Nicotinamide adenine dinucleotide phosphate + Protochlorophyllide  (chloroplast)
   Genes: LOC104415041

11. chlorophyllide-a,NADPH:oxygen 7(1)-oxidoreductase (hydroxylating), EC 1.14.13.122
   Nicotinamide adenine dinucleotide phosphate - reduced + O2, oxygen + H+, proton + Chlorophyllide a → H2O, water + Nicotinamide adenine dinucleotide phosphate + 7(1)-Hydroxychlorophyllide_a  (chloroplast)
   Genes: LOC104450507

12. 7-hydroxymethyl chlorophyll a reductase, EC 1.17.7.2
   2 H+, proton + 2 Reduced ferredoxin + 7(1)-Hydroxychlorophyll_a ⇌ H2O, water + 2 Oxidized ferredoxin + [PR010401] Chlorophyll_a  (chloroplast)
   Genes: lcl_NC_052619.1_prot_XP_039154900.1_472

13. Fe(II):oxygen oxidoreductase;, EC 1.16.3.1
   O2, oxygen + 4 H+, proton + 4 Fe2+ ⇌ 2 H2O, water + 4 Fe3+  (chloroplast)
   Genes: FER4 or FER1 or FER2 or FER3

14. chlorophyll synthase, EC 2.5.1.62
   H+, proton + Chlorophyllide a + [PR010401] Phytyl_diphosphate ⇌ Diphosphate, Pyrophosphate + [PR010401] Chlorophyll_a  (chloroplast)
   Genes: LOC104422084 or lcl_NC_052612.1_prot_XP_010032647.1_1236 or lcl_NC_052612.1_prot_XP_039156616.1_1237

15. chlorophyll synthase, EC 2.5.1.62
   2 H+, proton + [PR010401] Phytyl_diphosphate + Chlorophyllide_b ⇌ Diphosphate, Pyrophosphate + [PR010401] Chlorophyll_b  (chloroplast)
   Genes: LOC104422084 or lcl_NC_052612.1_prot_XP_010032647.1_1236 or lcl_NC_052612.1_prot_XP_039156616.1_1237

16. chlorophyllide b reductase d0, EC 1.1.1.294
   Nicotinamide adenine dinucleotide + 7(1)-Hydroxychlorophyll_a ⇌ Nicotinamide adenine dinucleotide - reduced + [PR010401] Chlorophyll_b  (chloroplast)
   Genes: LOC104454061 or lcl_NC_052618.1_prot_XP_010067082.1_2805

17. chlorophyllide b reductase d0, EC 1.1.1.294
   Nicotinamide adenine dinucleotide phosphate + 7(1)-Hydroxychlorophyll_a ⇌ Nicotinamide adenine dinucleotide phosphate - reduced + [PR010401] Chlorophyll_b  (chloroplast)
   Genes: LOC104454061 or lcl_NC_052618.1_prot_XP_010067082.1_2805

18. 7(1)-hydroxychlorophyllide-a,NADPH:oxygen 7(1)-oxidoreductase, EC 1.14.13.122
   Nicotinamide adenine dinucleotide phosphate - reduced + O2, oxygen + H+, proton + 7(1)-Hydroxychlorophyllide_a → 2 H2O, water + Nicotinamide adenine dinucleotide phosphate + Chlorophyllide_b  (chloroplast)
   Genes: LOC104450507

19. chlorophyllide b reductase d0, EC 1.1.1.294
   Nicotinamide adenine dinucleotide + 7(1)-Hydroxychlorophyllide_a ⇌ Nicotinamide adenine dinucleotide - reduced + H+, proton + Chlorophyllide_b  (chloroplast)
   Genes: LOC104454061 or lcl_NC_052618.1_prot_XP_010067082.1_2805

20. chlorophyllide-a oxygenase, EC 1.14.13.122
   2 Nicotinamide adenine dinucleotide phosphate - reduced + 2 O2, oxygen + 2 H+, proton + Chlorophyllide a → 3 H2O, water + 2 Nicotinamide adenine dinucleotide phosphate + Chlorophyllide_b  (chloroplast)
   Genes: LOC104450507

21. chlorophyllide b reductase d0, EC 1.1.1.294
   Nicotinamide adenine dinucleotide phosphate + 7(1)-Hydroxychlorophyllide_a ⇌ Nicotinamide adenine dinucleotide phosphate - reduced + H+, proton + Chlorophyllide_b  (chloroplast)
   Genes: LOC104454061 or lcl_NC_052618.1_prot_XP_010067082.1_2805

22. uroporphyrinogen III decarboxylase d0, EC 4.1.1.37
   4 H+, proton + Uroporphyrinogen_III → 4 CO2, carbon dioxide + Coproporphyrinogen_III  (chloroplast)
   Genes: LOC104448542 or LOC104454453 or lcl_NC_052618.1_prot_XP_010067599.2_3488

23. coproporphyrinogen III oxidase d0, EC 1.3.3.3
   O2, oxygen + 2 H+, proton + Coproporphyrinogen_III → 2 H2O, water + 2 CO2, carbon dioxide + Protoporphyrinogen_IX  (chloroplast)
   Genes: LOC104425176 or lcl_NC_052622.1_prot_XP_010036085.1_1414

24. protoporphyrinogen-IX:oxygen oxidoreductase, EC 1.3.3.4
   3 O2, oxygen + Protoporphyrinogen_IX → 3 Hydrogen peroxide + Protoporphyrin  (chloroplast)
   Genes: LOC104424614 or lcl_NC_052613.1_prot_XP_039163464.1_2651

25. protoheme ferro-lyase (protoporphyrin-forming), EC 4.98.1.1
   Protoporphyrin + Fe2+ ⇌ 2 H+, proton + Heme  (chloroplast)
   Genes: FC1 or FC2

26. magnesium-protoporphyrin IX monomethyl ester (oxidative) cyclase, EC 1.14.13.81
   Nicotinamide adenine dinucleotide phosphate - reduced + O2, oxygen + H+, proton + Magnesium protoporphyrin monomethyl ester → H2O, water + Nicotinamide adenine dinucleotide phosphate + 13(1)-Hydroxy-magnesium-protoporphyrin IX 13-monomethyl ester  (chloroplast)
   Genes: LOC104443639 or lcl_NC_052612.1_prot_XP_010055439.2_2778

27. magnesium-protoporphyrin IX monomethyl ester (oxidative) cyclase, EC 1.14.13.81
   Nicotinamide adenine dinucleotide phosphate - reduced + O2, oxygen + H+, proton + 13(1)-Hydroxy-magnesium-protoporphyrin IX 13-monomethyl ester → 2 H2O, water + Nicotinamide adenine dinucleotide phosphate + 13(1)-Oxo-magnesium-protoporphyrin IX 13-monomethyl ester  (chloroplast)
   Genes: LOC104443639 or lcl_NC_052612.1_prot_XP_010055439.2_2778

28. magnesium-protoporphyrin IX monomethyl ester (oxidative) cyclase, EC 1.14.13.81
   Nicotinamide adenine dinucleotide phosphate - reduced + O2, oxygen + 13(1)-Oxo-magnesium-protoporphyrin IX 13-monomethyl ester → 2 H2O, water + Nicotinamide adenine dinucleotide phosphate + Divinylprotochlorophyllide  (chloroplast)
   Genes: LOC104443639 or lcl_NC_052612.1_prot_XP_010055439.2_2778

29. S-adenosyl-L-methionine:magnesium-protoporphyrin-IX O-methyltransferase, EC 2.1.1.11
   S-Adenosylmethionine + Magnesium_protoporphyrin ⇌ Adenosylhomocysteine + Magnesium protoporphyrin monomethyl ester  (chloroplast)

30. glutamate-tRNA synthetase, EC 6.1.1.17
   Adenosine 5-triphosphate + Glutamate + tRNA(Glu) → Diphosphate, Pyrophosphate + Adenosine 5-monophosphate + L-Glutamyl-tRNA(Glu)  (chloroplast)